Pathway: Ubiquinone and other terpenoid-quinone biosynthesis - Streptococcus suis 98HAH33 (serotype 2)
KEGG pathway ssv00130
Organism: Streptococcus suis 98HAH33 (serotype 2) (Prokaryotes > Bacteria > Bacilli > Streptococcus)
The steps and any description are KEGG's general ones. This genome's genes are matched to them by orthology.
Only part of this genome's gene assignments is listed here.
Class: Metabolism > Metabolism of cofactors and vitamins

Reactions:
  Phylloquinone => Phylloquinol. Phylloquinone + NADH + H+ <=> Phylloquinol + NAD+ (R03816, EC 1.6.5.2). Catalysed by NAD(P)H dehydrogenase (quinone): SSU98_1631.
  Menaquinone => Menaquinol. Menaquinone + H+ + NADH <=> Menaquinol + NAD+ (R02964, EC 1.6.5.2). Catalysed by NAD(P)H dehydrogenase (quinone): SSU98_1631.
